One subsystem of Path2Models BMID000000140932, a genome-scale metabolic model of Niastella koreensis (strain DSM 17620 / KACC 11465 / GR20-10): 5 reactions and 14 genes.
The model assigns no subsystems; reactions are grouped by the KEGG pathway of their KEGG reaction, so a group may be only a fragment of its pathway. Arrows are two-way because the pipeline did not curate directions.

1. Digalactosylceramide galactohydrolase, EC 3.2.1.22
   H2O + lactosyl-N-acylsphingosine <-> D-galactosyl-N-acylsphingosine + D-galactopyranose  (intracellular)
   Genes: Niako_0680 or Niako_1468 or Niako_1475 or Niako_5379
   KEGG R04019, R06094

2. Sulfatide sulfohydrolase, EC 3.1.6.1, 3.1.6.8
   2 H(+) + D-galactosyl-N-acylsphingosine + sulfate <-> galactosylceramide sulfate + H2O  (intracellular)
   Genes: Niako_1379 or Niako_3745 or Niako_3746 or Niako_3855 or MetaCyc_GHC3_191_MONOMER or MetaCyc_GHC3_3795_MONOMER
   KEGG R04856, R06280

3. D-Glucosyl-N-acylsphingosine glucohydrolase, EC 3.2.1.45, 3.2.1.62
   H2O + beta-D-glucosyl-(1<->1)-ceramide <-> N-acylsphingosine + D-glucopyranose  (intracellular)
   Genes: Niako_0670 or Niako_6169 or Niako_6170
   KEGG R01498

4. UDP-glucose:N-acylsphingosine D-glucosyltransferase, EC 2.4.1.80
   H(+) + UDP + beta-D-glucosyl-(1<->1)-ceramide <-> N-acylsphingosine + UDP-D-glucose(2-)  (intracellular)
   Genes: Niako_0670 or Niako_6169 or Niako_6170
   KEGG R01497, R06275

5. Palmitoyl-CoA:L-serine C-palmitoyltransferase (decarboxylating), EC 2.3.1.50
   H(+) + L-serine + palmitoyl-CoA <-> CoA + CO(2) + 3-dehydro-D-sphinganine  (intracellular)
   Genes: MetaCyc_GHC3_1313_MONOMER
   KEGG R01281

Subsystem: Sphingolipid metabolism